Path2Models BMID000000140274: Nicotinate and nicotinamide metabolism
Organism: Dehalococcoides sp. (strain VS)
19 reactions and 17 genes.
The model assigns no subsystems; reactions are grouped by the KEGG pathway of their KEGG reaction, so a group may be only a fragment of its pathway. Arrows are two-way because the pipeline did not curate directions.

1. L-aspartate:oxygen oxidoreductase (MNXR55085_i), EC 1.4.3.16
   H(+) + hydrogen peroxide + Iminoaspartate <=> dioxygen + L-aspartate(1-)  (intracellular)
   Genes: DhcVS_1164 or MetaCyc_GJ8J_1134_MONOMER

2. L-aspartate:NADP+ oxidoreductase (deaminating) (MNXR60407_i), EC 1.4.1.21
   H(+) + H(+) + Iminoaspartate + NADPH <=> L-aspartate(1-) + NADP(+)  (intracellular)
   Genes: DhcVS_1164

3. L-aspartate:NAD+ oxidoreductase (deaminating) (MNXR55081_i), EC 1.4.1.21
   H(+) + H(+) + NADH(2-) + Iminoaspartate <=> L-aspartate(1-) + NAD(+)  (intracellular)
   Genes: DhcVS_1164

4. Deamido-NAD+:L-glutamine amido-ligase (AMP-forming) (MNXR33034_i), EC 6.3.1.5, 6.3.5.1
   H2O + ATP + deamido-NAD(2-) + L-glutamine zwitterion <=> H(+) + diphosphate(3-) + AMP + NAD(+) + L-glutamate  (intracellular)
   Genes: DhcVS_940 or MetaCyc_GJ8J_914_MONOMER

5. ATP:nicotinamide-nucleotide adenylyltransferase (MNXR3827_i), EC 2.7.7.1, 2.7.7.18
   H(+) + ATP + beta-nicotinamide D-ribonucleotide <=> diphosphate(3-) + NAD(+)  (intracellular)
   Genes: DhcVS_3

6. ATP:NAD+ 2'-phosphotransferase (MNXR3759_i), EC 2.7.1.23
   H(+) + NADP(+) + ADP <=> ATP + NAD(+)  (intracellular)
   Genes: DhcVS_400 or MetaCyc_GJ8J_383_MONOMER

7. deamido-NAD+:ammonia ligase (AMP-forming) (MNXR3769_i), EC 6.3.1.5, 6.3.5.1
   H(+) + diphosphate(3-) + AMP + NAD(+) <=> NH4(+) + ATP + deamido-NAD(2-)  (intracellular)
   Genes: DhcVS_940 or MetaCyc_GJ8J_914_MONOMER

8. ATP:nicotinamide-nucleotide adenylyltransferase (MNXR3836_i), EC 2.7.7.1, 2.7.7.18
   H(+) + nicotinate beta-D-ribonucleotide + ATP <=> diphosphate(3-) + deamido-NAD(2-)  (intracellular)
   Genes: DhcVS_3 or MetaCyc_GJ8J_3_MONOMER

9. Nicotinate-nucleotide:pyrophosphate phosphoribosyltransferase (carboxylating) (MNXR55770_i), EC 2.4.2.19
   2 H(+) + 5-phosphoribosyl diphosphate + quinolinate(2-) <=> diphosphate(3-) + CO(2) + nicotinate beta-D-ribonucleotide  (intracellular)
   Genes: DhcVS_1163 or MetaCyc_GJ8J_1133_MONOMER

10. Nicotinate D-ribonucleotide phosphohydrolase (MNXR3870_i), EC 3.1.3.5
   nicotinate beta-D-ribonucleotide + H2O <=> beta-D-ribosylnicotinate + phosphate  (intracellular)
   Genes: DhcVS_703

11. Nicotinate D-ribonucleotide:diphosphate phosphoribosyltransferase (MNXR55749_i), EC 2.4.2.11
   H(+) + nicotinate + 5-phosphoribosyl diphosphate <=> diphosphate(3-) + nicotinate beta-D-ribonucleotide  (intracellular)
   Genes: DhcVS_1200 or MetaCyc_GJ8J_1170_MONOMER

12. Nicotinamide-D-ribonucleotide amidohydrolase (MNXR3828_i), EC 3.5.1.42
   H2O + beta-nicotinamide D-ribonucleotide <=> NH4(+) + nicotinate beta-D-ribonucleotide  (intracellular)
   Genes: MetaCyc_GJ8J_1047_MONOMER

13. Nicotinamide amidohydrolase (MNXR3835_i), EC 3.5.1.19
   H2O + nicotinamide <=> NH4(+) + nicotinate  (intracellular)
   Genes: MetaCyc_GJ8J_1088_MONOMER

14. NADPH:NAD+ oxidoreductase (MNXR3771_i), EC 1.6.1.1, 1.6.1.2
   NADPH + NAD(+) <=> NADH(2-) + NADP(+)  (intracellular)
   Genes: DhcVS_400

15. NAD nucleosidase, mitochondrial (MNXR3760_i), EC 3.2.2.5, 3.2.2.6, 3.5.1.-
   H2O + NAD(+) <=> H(+) + nicotinamide + ADP-D-ribose  (intracellular)

16. Nicotinamide D-ribonucleotide phosphoribohydrolase (MNXR55768_i), EC 3.2.2.14
   H2O + beta-nicotinamide D-ribonucleotide <=> H(+) + nicotinamide + D-ribose 5-phosphate  (intracellular)

17. NAD+ phosphohydrolase (MNXR3745_i), EC 3.6.1.22, 3.6.1.9, 6.5.1.2
   H2O + NAD(+) <=> 2 H(+) + AMP + beta-nicotinamide D-ribonucleotide  (intracellular)

18. Nicotinamide ribonucleotide phosphohydrolase (MNXR15016_i), EC 3.1.3.5
   H2O + beta-nicotinamide D-ribonucleotide <=> beta-nicotinamide D-riboside + phosphate  (intracellular)
   Genes: DhcVS_703

19. glycerone phosphate:iminosuccinate alkyltransferase (cyclizing) (MNXR55871_i), EC 2.5.1.72
   Iminoaspartate + glycerone phosphate <=> 2 H2O + quinolinate(2-) + phosphate  (intracellular)
   Genes: DhcVS_1474 or MetaCyc_GJ8J_1441_MONOMER